A KEGG organism pathway
Organism: Synechococcus elongatus PCC 7942 = FACHB-805 (Prokaryotes > Bacteria > Cyanobacteriota > Synechococcus) (part 6 of 6)
Projected from a reference pathway through KEGG orthologs, so not all of it need apply to this organism.

[Further reactions]
- myo-Inositol 4-phosphate <=> myo-Inositol. myo-Inositol 4-phosphate + H2O <=> myo-Inositol + Orthophosphate (R01186, EC 3.1.3.25). Catalysed by myo-inositol-1(or 4)-monophosphatase: Synpcc7942_1763, Synpcc7942_2582.
- Glycerone <=> Glycerol. Glycerol + NAD+ <=> Glycerone + NADH + H+ (R01034, EC 1.1.1.6). Catalysed by glycerol dehydrogenase: Synpcc7942_1653.
- N-Carbamoylputrescine <=> Putrescine. N-Carbamoylputrescine + H2O <=> Putrescine + CO2 + Ammonia (R01152, EC 3.5.1.53). Catalysed by N-carbamoylputrescine amidase: Synpcc7942_2145.
- 4-Aminobutyraldehyde <=> 4-Aminobutanoate. 4-Aminobutyraldehyde + NADP+ + H2O <=> 4-Aminobutanoate + NADPH + H+ (R01986, EC 1.2.1.3). Catalysed by aldehyde dehydrogenase (NAD+): Synpcc7942_0489.
- 4-Aminobutyraldehyde <=> 4-Aminobutanoate. 4-Aminobutyraldehyde + NAD+ + H2O <=> 4-Aminobutanoate + NADH + H+ (R02549, EC 1.2.1.3). Catalysed by aldehyde dehydrogenase (NAD+): Synpcc7942_0489.
- L-Noradrenaline <=> 3,4-Dihydroxymandelaldehyde. L-Noradrenaline + H2O + Oxygen <=> 3,4-Dihydroxymandelaldehyde + Ammonia + Hydrogen peroxide (R02532, EC 1.4.3.4). Catalysed by monoamine oxidase: Synpcc7942_0369.
- 3,4-Dihydroxymandelaldehyde <=> L-Adrenaline. L-Adrenaline + H2O + Oxygen <=> 3,4-Dihydroxymandelaldehyde + Methylamine + Hydrogen peroxide (R02919, EC 1.4.3.4). Catalysed by monoamine oxidase: Synpcc7942_0369.
- L-Metanephrine <=> 3-Methoxy-4-hydroxyphenylglycolaldehyde. L-Metanephrine + H2O + Oxygen <=> 3-Methoxy-4-hydroxyphenylglycolaldehyde + Hydrogen peroxide + Methylamine (R04894, EC 1.4.3.4). Catalysed by monoamine oxidase: Synpcc7942_0369.
- 3,4-Dihydroxymandelaldehyde <=> 3,4-Dihydroxyphenylethyleneglycol. 3,4-Dihydroxyphenylethyleneglycol + NAD+ <=> 3,4-Dihydroxymandelaldehyde + NADH + H+ (R04880, EC 1.1.1.1). Catalysed by S-(hydroxymethyl)glutathione dehydrogenase / alcohol dehydrogenase: Synpcc7942_0459.
- L-Normetanephrine <=> 3-Methoxy-4-hydroxyphenylglycolaldehyde. L-Normetanephrine + H2O + Oxygen <=> 3-Methoxy-4-hydroxyphenylglycolaldehyde + Ammonia + Hydrogen peroxide (R04893, EC 1.4.3.4). Catalysed by monoamine oxidase: Synpcc7942_0369.
- Creatinine <=> Creatine. Creatinine + H2O <=> Creatine (R01884, EC 3.5.2.10). Catalysed by creatinine amidohydrolase: Synpcc7942_0665, Synpcc7942_1592.
- Creatinine <=> N-Methylhydantoin. Creatinine + H2O <=> N-Methylhydantoin + Ammonia (R02922, EC 3.5.4.21). Catalysed by cytosine/creatinine deaminase: Synpcc7942_0568.
- 3'-Phosphoadenylyl sulfate <=> Adenylyl sulfate. 3'-Phosphoadenylyl sulfate + H2O <=> Adenylyl sulfate + Orthophosphate (R00508, EC 3.1.3.7). Catalysed by 3'(2'), 5'-bisphosphate nucleotidase: Synpcc7942_0173, Synpcc7942_0965.
- sn-Glycerol 3-phosphate <=> Glycerone phosphate. sn-Glycerol 3-phosphate + NAD+ <=> Glycerone phosphate + NADH + H+ (R00842, EC 1.1.1.94). Catalysed by glycerol-3-phosphate dehydrogenase (NAD(P)+): Synpcc7942_2522.
- sn-Glycerol 3-phosphate <=> Glycerone phosphate. sn-Glycerol 3-phosphate + NADP+ <=> Glycerone phosphate + NADPH + H+ (R00844, EC 1.1.1.94). Catalysed by glycerol-3-phosphate dehydrogenase (NAD(P)+): Synpcc7942_2522.
- sn-Glycerol 3-phosphate <=> 1-Acyl-sn-glycerol 3-phosphate. Acyl phosphate + sn-Glycerol 3-phosphate <=> 1-Acyl-sn-glycerol 3-phosphate + Orthophosphate (R12241, EC 2.3.1.275). Catalysed by acyl phosphate:glycerol-3-phosphate acyltransferase: Synpcc7942_2057.
- 1,2-Diacyl-sn-glycerol <=> Phosphatidate. ATP + 1,2-Diacyl-sn-glycerol <=> ADP + Phosphatidate (R02240, EC 2.7.1.107). Catalysed by diacylglycerol kinase (ATP): Synpcc7942_0401.
- 1,2-Diacyl-sn-glycerol <=> 3-D-Glucosyl-1,2-diacylglycerol. UDP-glucose + 1,2-Diacyl-sn-glycerol <=> UDP + 3-D-Glucosyl-1,2-diacylglycerol (R02689, EC 2.4.1.336). Catalysed by 1,2-diacylglycerol 3-beta-glucosyltransferase: Synpcc7942_1083.
- 3-D-Glucosyl-1,2-diacylglycerol <=> 1,2-Diacyl-3-beta-D-galactosyl-sn-glycerol (R11080, EC 5.1.3.34). Catalysed by monoglucosyldiacylglycerol epimerase: Synpcc7942_0861.
- N-Acetyl-D-glucosamine 6-phosphate <=> D-Glucosamine 6-phosphate. N-Acetyl-D-glucosamine 6-phosphate + H2O <=> D-Glucosamine 6-phosphate + Acetate (R02059, EC 3.5.1.25). Catalysed by N-acetylglucosamine-6-phosphate deacetylase: Synpcc7942_0440.
- N-Acetyl-D-glucosamine 6-phosphate <=> N-Acetyl-D-mannosamine 6-phosphate (R02087, EC 5.1.3.9). Catalysed by N-acylglucosamine-6-phosphate 2-epimerase: Synpcc7942_2464.
- N-Acetyl-D-glucosamine 6-phosphate <=> N-Acetylmuramic acid 6-phosphate. (R)-Lactate + N-Acetyl-D-glucosamine 6-phosphate <=> N-Acetylmuramic acid 6-phosphate + H2O (R08555, EC 4.2.1.126). Catalysed by N-acetylmuramic acid 6-phosphate etherase: Synpcc7942_2577.
- 3-(Methylthio)propanoate <=> 1,2-Dihydroxy-5-(methylthio)pent-1-en-3-one. 1,2-Dihydroxy-5-(methylthio)pent-1-en-3-one + Oxygen <=> 3-(Methylthio)propanoate + Formate + CO (R07363, EC 1.13.11.53). Catalysed by 1,2-dihydroxy-3-keto-5-methylthiopentene dioxygenase: Synpcc7942_0608.
- CDP-diacylglycerol <=> Phosphatidylglycerophosphate. CDP-diacylglycerol + sn-Glycerol 3-phosphate <=> CMP + Phosphatidylglycerophosphate (R01801, EC 2.7.8.5). Catalysed by CDP-diacylglycerol---glycerol-3-phosphate 3-phosphatidyltransferase: Synpcc7942_1825.
- D-Glucose 6-phosphate <=> D-Glucose. ATP + D-Glucose <=> ADP + D-Glucose 6-phosphate (R00299, EC 2.7.1.2). Catalysed by glucokinase: Synpcc7942_0221; glucokinase: Synpcc7942_2111.
- D-Glucose 6-phosphate <=> D-Fructose 6-phosphate (R00771, EC 5.3.1.9). Catalysed by glucose-6-phosphate isomerase: Synpcc7942_2029.
- Glutathione <=> Cys-Gly. Glutathione + H2O <=> Cys-Gly + L-Glutamate (R00494, EC 3.4.19.13). Catalysed by gamma-glutamyltranspeptidase / glutathione hydrolase: Synpcc7942_0185, Synpcc7942_B2624.
- Cys-Gly <=> Glycine + L-Cysteine. Cys-Gly + H2O <=> L-Cysteine + Glycine (R00899, EC 3.4.11.1, 3.4.11.2). Catalysed by leucyl aminopeptidase: Synpcc7942_1190; aminopeptidase N: Synpcc7942_1136.
- Glutathione <=> (5-L-Glutamyl)-L-amino acid. Glutathione + L-Amino acid <=> Cys-Gly + (5-L-Glutamyl)-L-amino acid (R01262, EC 2.3.2.2). Catalysed by gamma-glutamyltranspeptidase / glutathione hydrolase: Synpcc7942_0185, Synpcc7942_B2624.
- Glutathione <=> R-S-Glutathione. RX + Glutathione <=> Halide + R-S-Glutathione (R03522, EC 2.5.1.18). Catalysed by glutathione S-transferase: Synpcc7942_0421, Synpcc7942_0771, Synpcc7942_0788, Synpcc7942_1256, Synpcc7942_2139.
- R-S-Glutathione <=> R-S-Cysteinylglycine. R-S-Glutathione + H2O <=> R-S-Cysteinylglycine + L-Glutamate (R03916, EC 2.3.2.2). Catalysed by gamma-glutamyltranspeptidase / glutathione hydrolase: Synpcc7942_0185, Synpcc7942_B2624.
- R-S-Cysteinylglycine <=> S-Substituted L-cysteine. R-S-Cysteinylglycine + H2O <=> S-Substituted L-cysteine + Glycine (R04951, EC 3.4.11.1, 3.4.11.2). Catalysed by leucyl aminopeptidase: Synpcc7942_1190; aminopeptidase N: Synpcc7942_1136.
- Glutathione disulfide <=> Glutathione. 2 Glutathione + NADP+ <=> Glutathione disulfide + NADPH + H+ (R00115, EC 1.8.1.7). Catalysed by glutathione reductase (NADPH): Synpcc7942_0842.
- Glutathione <=> 5-Oxoproline + Cys-Gly. Glutathione <=> Cys-Gly + 5-Oxoproline (R11861, EC 4.3.2.7). Catalysed by glutathione-specific gamma-glutamylcyclotransferase: Synpcc7942_1135.
- Glutathione disulfide <=> Glutathione. Hydrogen peroxide + 2 Glutathione <=> Glutathione disulfide + 2 H2O (R00274, EC 1.11.1.9). Catalysed by glutathione peroxidase: Synpcc7942_1214.
- 4-Hydroxy-2-oxoglutarate <=> Glyoxylate. 4-Hydroxy-2-oxoglutarate <=> Pyruvate + Glyoxylate (R00470, EC 4.1.3.42). Catalysed by 2-dehydro-3-deoxyphosphogluconate aldolase / (4S)-4-hydroxy-2-oxoglutarate aldolase: Synpcc7942_0017.
- L-Asparagine <=> L-Aspartate. L-Asparagine + H2O <=> L-Aspartate + Ammonia (R00485, EC 3.5.1.1). Catalysed by L-asparaginase: Synpcc7942_0166.
- Nitrile <=> Ammonia. Nitrile + 2 H2O <=> Carboxylate + Ammonia (R00540, EC 3.5.5.1). Catalysed by nitrilase: Synpcc7942_0839.
- ITP <=> IMP. ITP + H2O <=> IMP + Diphosphate (R00720, EC 3.6.1.66). Catalysed by XTP/dITP diphosphohydrolase: Synpcc7942_1266.
- ITP <=> IDP. ATP + IDP <=> ADP + ITP (R00722, EC 2.7.4.6). Catalysed by nucleoside-diphosphate kinase: Synpcc7942_2497.
- Ethanol <=> Acetaldehyde. Ethanol + NAD+ <=> Acetaldehyde + NADH + H+ (R00754, EC 1.1.1.1). Catalysed by S-(hydroxymethyl)glutathione dehydrogenase / alcohol dehydrogenase: Synpcc7942_0459.
- Sucrose 6'-phosphate <=> UDP-glucose. UDP-glucose + D-Fructose 6-phosphate <=> UDP + Sucrose 6'-phosphate (R00766, EC 2.4.1.14). Catalysed by sucrose-phosphate synthase: Synpcc7942_0808.
- Dolichyl phosphate D-mannose <=> GDP-mannose + Dolichyl phosphate. GDP-mannose + Dolichyl phosphate <=> GDP + Dolichyl phosphate D-mannose (R01009, EC 2.4.1.83). Catalysed by dolichol-phosphate mannosyltransferase: Synpcc7942_0150.
- ADP-ribose <=> D-Ribose 5-phosphate. ADP-ribose + H2O <=> AMP + D-Ribose 5-phosphate (R01054, EC 3.6.1.13, 3.6.1.-). Catalysed by ADP-ribose diphosphatase: Synpcc7942_2271.
- O-Acetyl-L-homoserine <=> L-Homocysteine. O-Acetyl-L-homoserine + Hydrogen sulfide <=> L-Homocysteine + Acetate (R01287, EC 2.5.1.49). Catalysed by O-acetylhomoserine (thiol)-lyase: Synpcc7942_0370.
- Acyl-[acyl-carrier protein] <=> trans-2,3-Dehydroacyl-[acyl-carrier protein]. Acyl-[acyl-carrier protein] + NADP+ <=> trans-2,3-Dehydroacyl-[acyl-carrier protein] + NADPH + H+ (R01404, EC 1.3.1.10). Catalysed by enoyl-[acyl-carrier protein] reductase I: Synpcc7942_0126.
- 5-Methylcytosine <=> Thymine. 5-Methylcytosine + H2O <=> Thymine + Ammonia (R01411, EC 3.5.4.1). Catalysed by cytosine/creatinine deaminase: Synpcc7942_0568.
- Cob(I)alamin <=> Cobamide coenzyme. ATP + Cob(I)alamin <=> Triphosphate + Cobamide coenzyme (R01492, EC 2.5.1.17). Catalysed by cob(I)alamin adenosyltransferase: Synpcc7942_1072; cob(I)alamin adenosyltransferase: Synpcc7942_0957, Synpcc7942_1386.
- Deoxycytidine <=> dCMP. dCMP + H2O <=> Deoxycytidine + Orthophosphate (R01664, EC 3.1.3.5). Catalysed by 5'/3'-nucleotidase: Synpcc7942_2063.
- Pyridoxal <=> Pyridoxamine. Pyridoxamine + H2O + Oxygen <=> Pyridoxal + Ammonia + Hydrogen peroxide (R01710, EC 1.4.3.5). Catalysed by pyridoxamine 5'-phosphate oxidase: Synpcc7942_0070.
- Pyridoxal <=> Pyridoxine. Pyridoxine + Oxygen <=> Pyridoxal + Hydrogen peroxide (R01711, EC 1.4.3.5). Catalysed by pyridoxamine 5'-phosphate oxidase: Synpcc7942_0070.
- (R)-S-Lactoylglutathione <=> (R)-Lactate. (R)-S-Lactoylglutathione + H2O <=> Glutathione + (R)-Lactate (R01736, EC 3.1.2.6). Catalysed by hydroxyacylglutathione hydrolase: Synpcc7942_1403.
- O-Acetyl-L-homoserine <=> L-Homoserine. Acetyl-CoA + L-Homoserine <=> CoA + O-Acetyl-L-homoserine (R01776, EC 2.3.1.31). Catalysed by homoserine O-acetyltransferase/O-succinyltransferase: Synpcc7942_1714; homoserine O-succinyltransferase/O-acetyltransferase: Synpcc7942_0371.
- O-Acetyl-L-homoserine <=> L-Homocysteine. O-Acetyl-L-homoserine + Thiosulfate + Thioredoxin + H+ <=> L-Homocysteine + Sulfite + Thioredoxin disulfide + Acetate (R02026). Catalysed by O-acetylhomoserine (thiol)-lyase: Synpcc7942_0370.
- Imidazole-4-acetaldehyde <=> Imidazole-4-acetate. Imidazole-4-acetaldehyde + NAD+ + H2O <=> Imidazole-4-acetate + NADH + H+ (R04065, EC 1.2.1.3). Catalysed by aldehyde dehydrogenase (NAD+): Synpcc7942_0489.
- N-Methylhistamine <=> Methylimidazole acetaldehyde. N-Methylhistamine + H2O + Oxygen <=> Methylimidazole acetaldehyde + Ammonia + Hydrogen peroxide (R04674, EC 1.4.3.4). Catalysed by monoamine oxidase: Synpcc7942_0369.
- (S)-Lactaldehyde <=> Methylglyoxal. (S)-Lactaldehyde + NAD+ <=> Methylglyoxal + NADH + H+ (R10715, EC 1.1.1.6). Catalysed by glycerol dehydrogenase: Synpcc7942_1653.
- Nicotinamide-beta-riboside <=> Nicotinamide D-ribonucleotide. Nicotinamide D-ribonucleotide + H2O <=> Nicotinamide-beta-riboside + Orthophosphate (R02323, EC 3.1.3.5). Catalysed by 5'/3'-nucleotidase: Synpcc7942_2063.
- Nicotinamide D-ribonucleotide <=> NAD+. ATP + Nicotinamide D-ribonucleotide <=> Diphosphate + NAD+ (R00137, EC 2.7.7.1, 2.7.7.18). Catalysed by nicotinate-nucleotide adenylyltransferase: Synpcc7942_0106; bifunctional NMN adenylyltransferase/nudix hydrolase: Synpcc7942_0205.
- Nicotinamide D-ribonucleotide <=> Nicotinamide. Nicotinamide D-ribonucleotide + Diphosphate <=> Nicotinamide + 5-Phospho-alpha-D-ribose 1-diphosphate (R01271, EC 2.4.2.12). Catalysed by nicotinamide phosphoribosyltransferase: Synpcc7942_0206.
- Deoxycytidine <=> Deoxyuridine. Deoxycytidine + H2O <=> Deoxyuridine + Ammonia (R02485, EC 3.5.4.5). Catalysed by cytidine deaminase: Synpcc7942_2140.
- Deoxyuridine <=> dUMP. dUMP + H2O <=> Deoxyuridine + Orthophosphate (R02102, EC 3.1.3.5). Catalysed by 5'/3'-nucleotidase: Synpcc7942_2063.
- (R)-S-Lactoylglutathione <=> Methylglyoxal. (R)-S-Lactoylglutathione <=> Glutathione + Methylglyoxal (R02530, EC 4.4.1.5). Catalysed by lactoylglutathione lyase: Synpcc7942_0638.
- beta-D-Fructose 6-phosphate <=> alpha-D-Glucose 6-phosphate. alpha-D-Glucose 6-phosphate <=> beta-D-Fructose 6-phosphate (R02740, EC 5.3.1.9). Catalysed by glucose-6-phosphate isomerase: Synpcc7942_2029.
- 2-Deoxy-D-ribose 5-phosphate <=> D-Glyceraldehyde 3-phosphate. 2-Deoxy-D-ribose 5-phosphate <=> D-Glyceraldehyde 3-phosphate + Acetaldehyde (R01066, EC 4.1.2.4). Catalysed by deoxyribose-phosphate aldolase: Synpcc7942_0983.
- 3-Oxoacyl-[acyl-carrier protein] <=> (3R)-3-Hydroxyacyl-[acyl-carrier protein]. (3R)-3-Hydroxyacyl-[acyl-carrier protein] + NADP+ <=> 3-Oxoacyl-[acyl-carrier protein] + NADPH + H+ (R02767, EC 1.1.1.100). Catalysed by 3-oxoacyl-[acyl-carrier protein] reductase: Synpcc7942_0684.
- (3R)-3-Hydroxyacyl-[acyl-carrier protein] <=> trans-2,3-Dehydroacyl-[acyl-carrier protein]. (3R)-3-Hydroxyacyl-[acyl-carrier protein] <=> trans-2,3-Dehydroacyl-[acyl-carrier protein] + H2O (R10208, EC 4.2.1.59). Catalysed by 3-hydroxyacyl-[acyl-carrier-protein] dehydratase: Synpcc7942_0930.
- UDP-N-acetylmuramoyl-L-alanine <=> UDP-N-acetylmuramoyl-L-alanyl-D-glutamate. ATP + UDP-N-acetylmuramoyl-L-alanine + D-Glutamate <=> ADP + Orthophosphate + UDP-N-acetylmuramoyl-L-alanyl-D-glutamate (R02783, EC 6.3.2.9). Catalysed by UDP-N-acetylmuramoylalanine--D-glutamate ligase: Synpcc7942_1667.
- UDP-N-acetylmuramoyl-L-alanyl-gamma-D-glutamyl-L-lysine <=> UDPMurNAc(oyl-L-Ala-D-gamma-Glu-L-Lys-D-Ala-D-Ala). ATP + UDP-N-acetylmuramoyl-L-alanyl-gamma-D-glutamyl-L-lysine + D-Alanyl-D-alanine <=> ADP + Orthophosphate + UDPMurNAc(oyl-L-Ala-D-gamma-Glu-L-Lys-D-Ala-D-Ala) (R04573, EC 6.3.2.10). Catalysed by UDP-N-acetylmuramoyl-tripeptide--D-alanyl-D-alanine ligase: Synpcc7942_1841.
- UDPMurNAc(oyl-L-Ala-D-gamma-Glu-L-Lys-D-Ala-D-Ala) <=> MurAc(oyl-L-Ala-D-gamma-Glu-L-Lys-D-Ala-D-Ala)-diphospho-undecaprenol. UDPMurNAc(oyl-L-Ala-D-gamma-Glu-L-Lys-D-Ala-D-Ala) + di-trans,poly-cis-Undecaprenyl phosphate <=> UMP + MurAc(oyl-L-Ala-D-gamma-Glu-L-Lys-D-Ala-D-Ala)-diphospho-undecaprenol (R05629, EC 2.7.8.13). Catalysed by phospho-N-acetylmuramoyl-pentapeptide-transferase: Synpcc7942_0152.
- MurAc(oyl-L-Ala-D-gamma-Glu-L-Lys-D-Ala-D-Ala)-diphospho-undecaprenol <=> Undecaprenyl-diphospho-N-acetylmuramoyl-(N-acetylglucosamine)-L-alanyl-gamma-D-glutamyl-L-lysyl-D-alanyl-D-alanine. MurAc(oyl-L-Ala-D-gamma-Glu-L-Lys-D-Ala-D-Ala)-diphospho-undecaprenol + UDP-N-acetyl-alpha-D-glucosamine <=> Undecaprenyl-diphospho-N-acetylmuramoyl-(N-acetylglucosamine)-L-alanyl-gamma-D-glutamyl-L-lysyl-D-alanyl-D-alanine + UDP (R05662, EC 2.4.1.227). Catalysed by UDP-N-acetylglucosamine--N-acetylmuramyl-(pentapeptide) pyrophosphoryl-undecaprenol N-acetylglucosamine transferase: Synpcc7942_2312.
- XTP <=> Xanthosine 5'-phosphate. XTP + H2O <=> Xanthosine 5'-phosphate + Diphosphate (R02720, EC 3.6.1.66). Catalysed by XTP/dITP diphosphohydrolase: Synpcc7942_1266.
- 5-Hydroxyindoleacetaldehyde <=> Serotonin. Serotonin + H2O + Oxygen <=> 5-Hydroxyindoleacetaldehyde + Ammonia + Hydrogen peroxide (R02908, EC 1.4.3.4). Catalysed by monoamine oxidase: Synpcc7942_0369.
- Pantetheine <=> Pantetheine 4'-phosphate. ATP + Pantetheine <=> ADP + Pantetheine 4'-phosphate (R02971, EC 2.7.1.33). Catalysed by type III pantothenate kinase: Synpcc7942_1808.
- UDP-N-acetylmuramoyl-L-alanine <=> UDP-N-acetylmuramate. ATP + UDP-N-acetylmuramate + L-Alanine <=> ADP + Orthophosphate + UDP-N-acetylmuramoyl-L-alanine (R03193, EC 6.3.2.8). Catalysed by UDP-N-acetylmuramate--alanine ligase: Synpcc7942_1741.
- 4-Trimethylammoniobutanal <=> 4-Trimethylammoniobutanoate. 4-Trimethylammoniobutanal + NAD+ + H2O <=> 4-Trimethylammoniobutanoate + NADH + H+ (R03283, EC 1.2.1.3). Catalysed by aldehyde dehydrogenase (NAD+): Synpcc7942_0489.
- 3'-AMP <=> Adenosine. 3'-AMP + H2O <=> Adenosine + Orthophosphate (R01562, EC 3.1.3.6). Catalysed by 5'/3'-nucleotidase: Synpcc7942_2063.
- 3'-UMP <=> Uridine. 3'-UMP + H2O <=> Uridine + Orthophosphate (R01877, EC 3.1.3.6). Catalysed by 5'/3'-nucleotidase: Synpcc7942_2063.
- Cyanate <=> Carbamate. Cyanate + H+ + HCO3- <=> CO2 + Carbamate (R03546, EC 4.2.1.104). Catalysed by cyanate lyase: Synpcc7942_2104.
- Carbamate <=> Carbamoyl phosphate. ATP + Carbamate <=> ADP + Carbamoyl phosphate (R01395, EC 6.3.5.5). Catalysed by carbamoyl-phosphate synthase large subunit: Synpcc7942_0711; carbamoyl-phosphate synthase small subunit: Synpcc7942_2122.
- L-Selenocysteine <=> L-Alanine + Hydrogen selenide. L-Selenocysteine + Reduced acceptor <=> Hydrogen selenide + L-Alanine + Acceptor (R03599, EC 4.4.1.16). Catalysed by cysteine desulfurase / selenocysteine lyase: Synpcc7942_1738, Synpcc7942_B2661.
- Aminoacetone <=> Methylglyoxal. Aminoacetone + H2O + Oxygen <=> Methylglyoxal + Ammonia + Hydrogen peroxide (R02529, EC 1.4.3.4). Catalysed by monoamine oxidase: Synpcc7942_0369.
- Glutaminyl-tRNA <=> L-Glutamyl-tRNA(Gln). Glutaminyl-tRNA + L-Glutamate + Orthophosphate + ADP <=> L-Glutamyl-tRNA(Gln) + L-Glutamine + ATP + H2O (R03905, EC 6.3.5.7). Catalysed by aspartyl-tRNA(Asn)/glutamyl-tRNA(Gln) amidotransferase subunit A: Synpcc7942_2117; aspartyl-tRNA(Asn)/glutamyl-tRNA(Gln) amidotransferase subunit B: Synpcc7942_0118; aspartyl-tRNA(Asn)/glutamyl-tRNA(Gln) amidotransferase subunit C: Synpcc7942_2322.
- 3'-CMP <=> Cytidine. 3'-CMP + H2O <=> Cytidine + Orthophosphate (R02370, EC 3.1.3.6). Catalysed by 5'/3'-nucleotidase: Synpcc7942_2063.
- 5-Hydroxyindoleacetaldehyde <=> 5-Hydroxyindoleacetate. 5-Hydroxyindoleacetaldehyde + NAD+ + H2O <=> 5-Hydroxyindoleacetate + H+ + NADH (R04903, EC 1.2.1.3). Catalysed by aldehyde dehydrogenase (NAD+): Synpcc7942_0489.
- 5-Hydroxykynurenamine <=> 4,6-Dihydroxyquinoline. 5-Hydroxykynurenamine + H2O + Oxygen <=> 4,6-Dihydroxyquinoline + Ammonia + Hydrogen peroxide + H2O (R04908, EC 1.4.3.4). Catalysed by monoamine oxidase: Synpcc7942_0369.
- Selenohomocysteine <=> L-Selenomethionine. Selenohomocysteine + 5-Methyltetrahydropteroyltri-L-glutamate <=> L-Selenomethionine + Tetrahydropteroyltri-L-glutamate (R09365, EC 2.1.1.13). Catalysed by 5-methyltetrahydrofolate--homocysteine methyltransferase: Synpcc7942_1372.
- L-Selenomethionine <=> Selenomethionyl-tRNA(Met). ATP + L-Selenomethionine + tRNA(Met) <=> AMP + Diphosphate + Selenomethionyl-tRNA(Met) (R04773, EC 6.1.1.10). Catalysed by methionyl-tRNA synthetase: Synpcc7942_1142.
- Guanosine 3'-phosphate <=> Guanosine. Guanosine 3'-phosphate + H2O <=> Guanosine + Orthophosphate (R02148, EC 3.1.3.6). Catalysed by 5'/3'-nucleotidase: Synpcc7942_2063.
- trans-3-Chloroacrylic acid <=> trans-3-Chloroallyl aldehyde. trans-3-Chloroallyl aldehyde + H2O <=> trans-3-Chloroacrylic acid + 2 H+ (R05237, EC 1.2.1.3). Catalysed by aldehyde dehydrogenase (NAD+): Synpcc7942_0489.
- trans-3-Chloroallyl aldehyde <=> trans-3-Chloro-2-propene-1-ol. trans-3-Chloro-2-propene-1-ol + NAD+ <=> trans-3-Chloroallyl aldehyde + NADH + H+ (R05233, EC 1.1.1.1). Catalysed by S-(hydroxymethyl)glutathione dehydrogenase / alcohol dehydrogenase: Synpcc7942_0459.
- cis-3-Chloroacrylic acid <=> cis-3-Chloroallyl aldehyde. cis-3-Chloroallyl aldehyde + H2O <=> cis-3-Chloroacrylic acid + 2 H+ (R05238, EC 1.2.1.3). Catalysed by aldehyde dehydrogenase (NAD+): Synpcc7942_0489.
- cis-3-Chloroallyl aldehyde <=> cis-3-Chloro-2-propene-1-ol. cis-3-Chloro-2-propene-1-ol + NAD+ <=> cis-3-Chloroallyl aldehyde + NADH + H+ (R05234, EC 1.1.1.1). Catalysed by S-(hydroxymethyl)glutathione dehydrogenase / alcohol dehydrogenase: Synpcc7942_0459.
- Chloroacetic acid <=> Chloroacetaldehyde. Chloroacetaldehyde + NAD+ + H2O <=> Chloroacetic acid + NADH + H+ (R05286, EC 1.2.1.3). Catalysed by aldehyde dehydrogenase (NAD+): Synpcc7942_0489.
- cis-2-Chloro-4-carboxymethylenebut-2-en-1,4-olide <=> 2-Chloromaleylacetate. cis-2-Chloro-4-carboxymethylenebut-2-en-1,4-olide + H2O <=> 2-Chloromaleylacetate (R05511, EC 3.1.1.45). Catalysed by carboxymethylenebutenolidase: Synpcc7942_0089, Synpcc7942_0969.
- Cobalt-precorrin 3 <=> Cobalt-precorrin 4. Cobalt-precorrin 3 + S-Adenosyl-L-methionine <=> Cobalt-precorrin 4 + S-Adenosyl-L-homocysteine (R05809, EC 2.1.1.131). Catalysed by cobalt-precorrin 5A hydrolase / cobalt-factor III methyltransferase / precorrin-3B C17-methyltransferase: Synpcc7942_1854.
- (R)-Lipoate <=> Lipoyl-AMP. ATP + (R)-Lipoate <=> Diphosphate + Lipoyl-AMP (R07770, EC 6.3.1.20). Catalysed by lipoate---protein ligase: Synpcc7942_1411.
- 4-Fluoromuconolactone <=> 2-Maleylacetate. 4-Fluoromuconolactone + H2O <=> 2-Maleylacetate + Hydrofluoric acid (R08121, EC 3.1.1.45). Catalysed by carboxymethylenebutenolidase: Synpcc7942_0089, Synpcc7942_0969.
- Chlorophyll b <=> Chlorophyllide b. Chlorophyllide b + Phytyl diphosphate <=> Chlorophyll b + Diphosphate (R09067, EC 2.5.1.62). Catalysed by chlorophyll/bacteriochlorophyll a synthase: Synpcc7942_2084.
- Linamarin <=> Acetone cyanohydrin. Linamarin + H2O <=> Acetone cyanohydrin + beta-D-Glucose (R10040, EC 3.2.1.21). Catalysed by beta-glucosidase: Synpcc7942_0354.
- Propane-1,2-diol <=> Hydroxyacetone. Propane-1,2-diol + NAD+ <=> Hydroxyacetone + NADH + H+ (R10717, EC 1.1.1.6). Catalysed by glycerol dehydrogenase: Synpcc7942_1653.
- (S)-2-Aminobutanoate <=> 2-Oxobutanoate. (S)-2-Aminobutanoate + 2-Oxoglutarate <=> 2-Oxobutanoate + L-Glutamate (R10991, EC 2.6.1.42). Catalysed by branched-chain amino acid aminotransferase: Synpcc7942_1029.
- gamma-L-Glutamyl-L-2-aminobutyrate <=> Ophthalmate. ATP + gamma-L-Glutamyl-L-2-aminobutyrate + Glycine <=> ADP + Orthophosphate + Ophthalmate (R10994, EC 6.3.2.3). Catalysed by glutathione synthase: Synpcc7942_2324.
- (R)-Lipoate <=> Enzyme N6-(lipoyl)lysine. ATP + (R)-Lipoate + [Lipoyl-carrier protein]-L-lysine <=> Protein N6-(lipoyl)lysine + AMP + Diphosphate (R11143, EC 6.3.1.20). Catalysed by lipoate---protein ligase: Synpcc7942_1411.
- Acyl-[acyl-carrier protein] <=> Acyl phosphate. Acyl-[acyl-carrier protein] + Orthophosphate <=> Acyl phosphate + Acyl-carrier protein (R12240, EC 2.3.1.274). Catalysed by phosphate acyltransferase: Synpcc7942_1454.
- (R)-Lipoate <=> Lipoylprotein. ATP + (R)-Lipoate + Glycine cleavage system H <=> Lipoylprotein + AMP + Diphosphate (R12433, EC 6.3.1.20). Catalysed by lipoate---protein ligase: Synpcc7942_1411.
- Dihydrolipoate <=> Dihydrolipoyl-AMP. ATP + Dihydrolipoate <=> Dihydrolipoyl-AMP + Diphosphate (R12434). Catalysed by lipoate---protein ligase: Synpcc7942_1411.
- Daidzin <=> Daidzein. Daidzin + H2O <=> Daidzein + beta-D-Glucose (R13051, EC 3.2.1.21). Catalysed by beta-glucosidase: Synpcc7942_0354.
- Acyl-[acyl-carrier protein] + Malonyl-[acyl-carrier protein] <=> 3-Oxoacyl-[acyl-carrier protein] + CO2 + Acyl-carrier protein (R02768, EC 2.3.1.179). Catalysed by 3-oxoacyl-[acyl-carrier-protein] synthase II: Synpcc7942_0537.

[Other genes on the map]
- Synpcc7942_0202: Cbb3-type cytochrome oxidase subunit 1-like [K00404; EC 7.1.1.9]
- Synpcc7942_0327: allophycocyanin alpha chain [K02092]
- Synpcc7942_0326: allophycocyanin, beta subunit [K02093]
- Synpcc7942_0325: Lc 7.8 apoprotein (core components of the phycobilisomes) [K02094]
- Synpcc7942_0240: hypothetical protein [K02095]
- Synpcc7942_0328: phycobilisome core-membrane linker polypeptide [K02096]
- Synpcc7942_2158: allophycocyanin, beta subunit [K02097]
- Synpcc7942_0331: ATP synthase F0, A subunit [K02108]
- Synpcc7942_0333: ATP synthase subunit B' [K02109]
- Synpcc7942_0334: F0F1-type ATP synthase subunit b-like [K02109]
- Synpcc7942_0332: ATP synthase F0, C subunit [K02110]
- Synpcc7942_0336: ATP synthase F1, alpha subunit [K02111; EC 7.1.2.2, 7.2.2.1]
- Synpcc7942_2315: ATP synthase F1, beta subunit [K02112; EC 7.1.2.2, 7.2.2.1]
- Synpcc7942_0335: ATP synthase F1, delta subunit [K02113]
- Synpcc7942_2316: ATP synthase F1, epsilon subunit [K02114]
- Synpcc7942_0337: ATP synthase F1, gamma subunit [K02115]
- Synpcc7942_2603: Cytochrome-c oxidase [K02274; EC 7.1.1.9]
- Synpcc7942_2602: cytochrome c oxidase subunit II [K02275; EC 7.1.1.9]
- Synpcc7942_2604: cytochrome c oxidase subunit III [K02276; EC 7.1.1.9]
- Synpcc7942_1048: phycocyanin, alpha subunit [K02284]
- Synpcc7942_1053: phycocyanin, alpha subunit [K02284]
- Synpcc7942_1047: phycocyanin, beta subunit [K02285]
- Synpcc7942_1052: phycocyanin, beta subunit [K02285]
- Synpcc7942_1049: phycobilisome rod linker polypeptide [K02286]
- Synpcc7942_1050: phycobilisome rod linker polypeptide [K02286]
- Synpcc7942_1051: phycocyanin linker protein 9K [K02287]
- Synpcc7942_1054: PBS lyase HEAT-like repeat [K02288; EC 4.4.1.32]
- Synpcc7942_1055: phycocyanin alpha-subunit phycocyanobilin lyase [K02289; EC 4.4.1.32]
- Synpcc7942_2030: phycobilisome rod-core linker polypeptide [K02290]
- Synpcc7942_1103: glucosamine-6-phosphate isomerase 2 [K02564; EC 3.5.99.6]
- Synpcc7942_1231: apocytochrome f component of cytochrome b6/f complex [K02634]
- Synpcc7942_2331: cytochrome b6 [K02635]
- Synpcc7942_2332: cytochrome b6-f complex subunit 4 [K02637]
- Synpcc7942_1088: plastocyanin [K02638]
- Synpcc7942_0338: Ferredoxin (2Fe-2S) [K02639]
- Synpcc7942_1499: Ferredoxin (2Fe-2S) [K02639]
- Synpcc7942_2581: Ferredoxin (2Fe-2S) [K02639]
- Synpcc7942_1479: cytochrome b6-f complex subunit 5 [K02640]
- Synpcc7942_0978: ferredoxin-NADP oxidoreductase [K02641; EC 1.18.1.2]
- Synpcc7942_0113: hypothetical protein [K02642]
- Synpcc7942_2426: cytochrome b6-f complex subunit PetM [K02643]
- Synpcc7942_1002: photosystem I reaction center subunit II [K02692]
- Synpcc7942_1322: photosystem I subunit IV psaE [K02693]
- Synpcc7942_1250: photosystem I reaction center subunit III precursor [K02694]
- Synpcc7942_2343: photosystem I PsaI protein [K02696]
- Synpcc7942_1249: photosystem I reactionCenter subunit IX [K02697]
- Synpcc7942_0407: photosystem I reaction center subunit X [K02698]
- Synpcc7942_0920: photosystem I reaction center [K02698]
- Synpcc7942_2342: hypothetical protein [K02699]
- Synpcc7942_0697: photosystem II core light harvesting protein [K02704]
- Synpcc7942_0656: photosystem II 44 kDa subunit reaction center protein [K02705]
- Synpcc7942_1177: cytochrome b559, alpha subunit [K02707]
- Synpcc7942_1176: cytochrome b559, beta subunit [K02708]
- Synpcc7942_0225: hypothetical protein [K02709]
- Synpcc7942_1705: photosystem II PsbI protein [K02710]
- Synpcc7942_1174: photosystem II PsbJ protein [K02711]
- Synpcc7942_0456: photosystem II PsbK protein [K02712]
- Synpcc7942_1175: photosystem II protein L [K02713]
- Synpcc7942_0699: photosystem II PsbM protein [K02714]
- Synpcc7942_0294: photosystem II manganese-stabilizing polypeptide [K02716]
- Synpcc7942_1038: photosystem II oxygen-evolving complex 23K protein [K02717]
- Synpcc7942_0696: photosystem II PsbT protein [K02718]
- Synpcc7942_1882: probable photosystem II 12 kD extrinsic protein [K02719]
- Synpcc7942_2010: cytochrome c550 [K02720]
- Synpcc7942_2016: photosystem II PsbX protein [K02722]
- Synpcc7942_1962: photosystem II PsbY protein [K02723]
- Synpcc7942_2245: putative photosystem II PsbZ protein [K02724]
- Synpcc7942_0482: Peptidoglycan glycosyltransferase [K03587; EC 3.4.16.4]
- Synpcc7942_0475: cytochrome b6-f complex subunit VIII [K03689]
- Synpcc7942_0101: type 2 NADH dehydrogenase [K03885; EC 1.6.5.9]
- Synpcc7942_0198: type 2 NADH dehydrogenase [K03885; EC 1.6.5.9]
- Synpcc7942_0785: Penicillin-binding protein 1A [K05366; EC 2.4.99.28, 3.4.16.4]
- Synpcc7942_0580: peptidoglycan glycosyltransferase [K05515; EC 3.4.16.4]
- Synpcc7942_1934: D-alanyl-D-alanine carboxypeptidase/D-alanyl-D-alanine-endopeptidase [K07259; EC 3.4.16.4, 3.4.21.-]
- Synpcc7942_1672: vanY D-Ala-D-Ala carboxypeptidase. Metallo peptidase. MEROPS family M15B [K07260; EC 3.4.17.14]
- Synpcc7942_0343: photosystem II 11 kD protein [K08902]
- Synpcc7942_1679: photosystem II reaction center W protein [K08903]
- Synpcc7942_2478: photosystem II reaction center W protein [K08904]
- Synpcc7942_0239: cytochrome C6 soluble cytochrome f [K08906]
- Synpcc7942_1630: cytochrome c553 [K08906]
- Synpcc7942_2542: putative cytochrome C6-2 [K08906]

This pathway is Metabolic pathways - Synechococcus elongatus PCC 7942 = FACHB-805.
KEGG pathway syf01100

[Modules complete in this genome]
- Lysine biosynthesis, DAP aminotransferase pathway, aspartate => lysine (M00527)
- Valine/isoleucine biosynthesis, pyruvate => valine / 2-oxobutanoate => isoleucine (M00019)
- Cysteine biosynthesis, serine => cysteine (M00021)
- Tryptophan biosynthesis, chorismate => tryptophan (M00023)
- C10-C20 isoprenoid biosynthesis, bacteria (M00364)
- Ornithine biosynthesis, glutamate => ornithine (M00028)
- De novo purine biosynthesis, PRPP + glutamine => IMP (M00048)
- Adenine ribonucleotide biosynthesis, IMP => ADP,ATP (M00049)
- Guanine ribonucleotide biosynthesis, IMP => GDP,GTP (M00050)
- Pyrimidine ribonucleotide biosynthesis, UMP => UDP/UTP,CDP/CTP (M00052)
- beta-Oxidation, acyl-CoA synthesis (M00086)
- CMP-KDO biosynthesis, ribulose-5P => CMP-KDO (M00063)
- NAD(P)H:quinone oxidoreductase, chloroplasts and cyanobacteria (M00145)
- Citrate cycle, first carbon oxidation, oxaloacetate => 2-oxoglutarate (M00010)
- Glycolysis, core module involving three-carbon compounds (M00002)
- Pentose phosphate pathway (Pentose phosphate cycle) (M00004)
- PRPP biosynthesis, ribose-5P => PRPP (M00005)
- Pentose phosphate pathway, oxidative phase, glucose-6P => ribulose-5P (M00006)
- Glycolysis (Embden-Meyerhof pathway), glucose => pyruvate (M00001)
- NAD biosynthesis, aspartate => quinolinate => NAD (M00115)
- Pentose phosphate pathway, non-oxidative phase, fructose-6P => ribose-5P (M00007)
- Proline biosynthesis, glutamate => proline (M00015)
- Threonine biosynthesis, aspartate => homoserine => threonine (M00018)
- Coenzyme A biosynthesis, pantothenate => CoA (M00120)
- Heme biosynthesis, plants and bacteria, glutamate => heme (M00121)
- Biotin biosynthesis, pimeloyl-ACP/CoA => biotin (M00123)
- C5 isoprenoid biosynthesis, non-mevalonate pathway (M00096)
- Lycopene biosynthesis, geranylgeranyl-PP => lycopene (M00097)
- Assimilatory sulfate reduction, sulfate => H2S (M00176)
- Cytochrome c oxidase, prokaryotes (M00155)
- UDP-Glc biosynthesis, Glc => UDP-Glc (M00549)
- Glycine cleavage system (M00621)
- Assimilatory nitrate reduction, nitrate => ammonia (M00531)
- Pimeloyl-ACP biosynthesis, BioC-BioH pathway, malonyl-ACP => pimeloyl-ACP (M00572)
- F-type ATPase, prokaryotes and chloroplasts (M00157)
- Cytochrome b6f complex (M00162)
- Leucine biosynthesis, 2-oxoisovalerate => 2-oxoisocaproate (M00432)
- Fatty acid biosynthesis, initiation (M00082)
- Fatty acid biosynthesis, elongation (M00083)
- Photosystem II (M00161)
- Pyruvate oxidation, pyruvate => acetyl-CoA (M00307)
- Photosystem I (M00163)
- Reductive pentose phosphate cycle (Calvin cycle) (M00165)
- Arginine biosynthesis, ornithine => arginine (M00844)
- dTDP-L-Rha biosynthesis, Glc-1P => dTDP-L-Rha (M00793)
- Glycogen biosynthesis, glucose-1P => glycogen/starch (M00854)
- Lipoic acid biosynthesis, plants and bacteria, octanoyl-ACP => dihydrolipoyl-E2/H (M00881)
- UDP-GlcNAc biosynthesis, prokaryotes, Fru-6P => UDP-GlcNAc (M00909)
- UDP-MurNAc biosynthesis, Fru-6P => UDP-MurNAc (M00995)
- GDP-L-Fuc biosynthesis, GDP-Man => GDP-L-Fuc (M01016)
- PreQ1 biosynthesis, GTP => 7-Aminomethyl-7-deazaguanine (M00988)
- GDP-D-Rha4N biosynthesis, Fru-6P => GDP-D-Rha4N (M01006)
- Zeaxanthin biosynthesis, lycopene => beta-carotene => zeaxanthin (M01045)
- GDP-Man biosynthesis, Fru-6P => GDP-Man (M01000)

[Related pathways]
- Glycolysis / Gluconeogenesis; Citrate cycle (TCA cycle); Pentose phosphate pathway; Pentose and glucuronate interconversions; Fructose and mannose metabolism; Galactose metabolism; Ascorbate and aldarate metabolism; Fatty acid biosynthesis; Fatty acid degradation; Ubiquinone and other terpenoid-quinone biosynthesis; Oxidative phosphorylation; Photosynthesis; Photosynthesis - antenna proteins; Arginine biosynthesis; Purine metabolism; Pyrimidine metabolism; Alanine, aspartate and glutamate metabolism; Glycine, serine and threonine metabolism; Monobactam biosynthesis; Cysteine and methionine metabolism; Valine, leucine and isoleucine degradation; Valine, leucine and isoleucine biosynthesis; Lysine biosynthesis; Lysine degradation; Arginine and proline metabolism; Carbapenem biosynthesis; Histidine metabolism; Tyrosine metabolism; Phenylalanine metabolism; Chlorocyclohexane and chlorobenzene degradation; Fluorobenzoate degradation; Tryptophan metabolism; Phenylalanine, tyrosine and tryptophan biosynthesis; Novobiocin biosynthesis; beta-Alanine metabolism; Taurine and hypotaurine metabolism; Selenocompound metabolism; Cyanoamino acid metabolism; D-Amino acid metabolism; Glutathione metabolism; Starch and sucrose metabolism; Other glycan degradation; Amino sugar and nucleotide sugar metabolism; Streptomycin biosynthesis; Polyketide sugar unit biosynthesis; Acarbose and validamycin biosynthesis; Lipopolysaccharide biosynthesis; O-Antigen nucleotide sugar biosynthesis; O-Antigen repeat unit biosynthesis; Exopolysaccharide biosynthesis; Peptidoglycan biosynthesis; Teichoic acid biosynthesis; Glycerolipid metabolism; Inositol phosphate metabolism; Glycerophospholipid metabolism; Sphingolipid metabolism; Pyruvate metabolism; Toluene degradation; Chloroalkane and chloroalkene degradation; Naphthalene degradation; Aminobenzoate degradation; Glyoxylate and dicarboxylate metabolism; Nitrotoluene degradation; Propanoate metabolism; Butanoate metabolism; C5-Branched dibasic acid metabolism; One carbon pool by folate; Methane metabolism; Carbon fixation by Calvin cycle; Other carbon fixation pathways; Thiamine metabolism; Riboflavin metabolism; Vitamin B6 metabolism; Nicotinate and nicotinamide metabolism; Pantothenate and CoA biosynthesis; Biotin metabolism; Lipoic acid metabolism; Folate biosynthesis; Porphyrin metabolism; Terpenoid backbone biosynthesis; Carotenoid biosynthesis; Nitrogen metabolism; Sulfur metabolism; Degradation of flavonoids; Biosynthesis of various plant secondary metabolites
